Cardiolipin Biosynthesis CL(i-14:0/15:0/i-15:0/a-25:0) (SMP0233164)

Organism: Homo sapiens
Category: Metabolite Pathway / Metabolic

Summary
Cardiolipin (CL) is an important component of the inner mitochondrial membrane where it constitutes about 20% of the total lipid composition. It is essential for the optimal function of numerous enzymes that are involved in mitochondrial energy metabolism (Wikipedia). Cardiolipin biosynthesis occurs mainly in the mitochondria, but there also exists an alternative synthesis route for CDP-diacylglycerol that takes place in the endoplasmic reticulum. This second route may supplement this pathway. All membrane-localized enzymes are coloured dark green in the image. First, dihydroxyacetone phosphate (or glycerone phosphate) from glycolysis is used by the cytosolic enzyme glycerol-3-phosphate dehydrogenase [NAD(+)] to synthesize sn-glycerol 3-phosphate. Second, the mitochondrial outer membrane enzyme glycerol-3-phosphate acyltransferase esterifies an acyl-group to the sn-1 position of sn-glycerol 3-phosphate to form 1-acyl-sn-glycerol 3-phosphate (lysophosphatidic acid or LPA). Third, the enzyme 1-acyl-sn-glycerol-3-phosphate acyltransferase converts LPA into phosphatidic acid (PA or 1,2-diacyl-sn-glycerol 3-phosphate) by esterifying an acyl-group to the sn-2 position of the glycerol backbone. PA is then transferred to the inner mitochondrial membrane to continue cardiolipin synthesis. Fourth, magnesium-dependent phosphatidate cytidylyltransferase catalyzes the conversion of PA into CDP-diacylglycerol. Fifth, CDP-diacylglycerol--glycerol-3-phosphate 3-phosphatidyltransferase synthesizes phosphatidylglycerophosphate (PGP). Sixth, phosphatidylglycerophosphatase and protein-tyrosine phosphatase dephosphorylates PGP to form phosphatidylglycerol (PG). Last, cardiolipin synthase catalyzes the synthesis of cardiolipin by transferring a phosphatidyl group from a second CDP-diacylglycerol to PG. It requires a divalent metal cation cofactor.

Reactions among these elements
1. Dihydroxyacetone phosphate + NADH => Glycerol 3-phosphate + NAD; enzyme: Glycerol-3-phosphate dehydrogenase [NAD(+)], cytoplasmic (GPD1)
2. Isotetradecanoyl-CoA + Glycerol 3-phosphate => Coenzyme A + LysoPA(i-14:0/0:0); enzyme: Glycerol-3-phosphate acyltransferase (GPAM)

Proteins
Glycerol-3-phosphate dehydrogenase [NAD(+)], cytoplasmic (GPD1, P21695); 1-Acyl-sn-glycerol-3-phosphate acyltransferase epsilon (AGPAT5, Q9NUQ2); Phosphatidate cytidylyltransferase 2 (CDS2, O95674); CDP-diacylglycerol--glycerol-3-phosphate 3-phosphatidyltransferase, mitochondrial (PGS1, Q32NB8); Phosphatidylglycerophosphatase and protein-tyrosine phosphatase 1 (PTPMT1, Q8WUK0); Cardiolipin synthase (CRLS1, Q9UJA2); Glycerol-3-phosphate acyltransferase

Genes in the diagram
GPAM

Metabolites
CDP-DG(i-15:0/a-25:0); Coenzyme A; Cytidine monophosphate; Cytidine triphosphate; Dihydroxyacetone phosphate; Glycerol 3-phosphate; Hydrogen Ion; Isotetradecanoyl-CoA; LysoPA(i-14:0/0:0); NAD; NADH; Pentadecanoyl-CoA; PG(16:0/16:0); Phosphate; Pyrophosphate; Water

References
PMID 16678169, PMID 21173190, PMID 22409430, PMID 18238778, PMID 16460752, PMID 24549054, PMID 7772607, PMID 14702039, PMID 17974005